One carbon pool by folate in an organism or community that the file does not name
Subsystem of TBE6-bin-03_model_KBase_model (celawson87/reverseEcology), a genome-scale metabolic model of an organism or community that the file does not name. It holds 7 reactions and 7 genes.
The model file names no subsystems; reactions are grouped by the subsystem or pathway that their identifiers have in BiGG, VMH, KEGG or MetaCyc, so a group may be only a fragment of its pathway.

1. 5-methyltetrahydrofolate:NADP+ oxidoreductase (rxn00910_c0), EC 1.5.1.20
   NADP + 5-Methyltetrahydrofolate <=> NADPH + H+ + 5-10-Methylenetetrahydrofolate  (cytosol_0)
   Genes: TBE6-bin-03.genome.CDS.2474

2. 5,10-methylenetetrahydrofolate:NADP+ oxidoreductase (rxn00907_c0), EC 1.5.1.5
   NADP + 5-10-Methylenetetrahydrofolate <=> NADPH + 5-10-Methenyltetrahydrofolate  (cytosol_0)
   Genes: (TBE6-bin-03.genome.CDS.1771 or TBE6-bin-03.genome.CDS.1173 or TBE6-bin-03.genome.CDS.2480) and (TBE6-bin-03.genome.CDS.1173 or TBE6-bin-03.genome.CDS.1771 or TBE6-bin-03.genome.CDS.2480)

3. 5,10-Methenyltetrahydrofolate 5-hydrolase(decyclizing) (rxn01211_c0), EC 3.5.4.9
   H2O + 5-10-Methenyltetrahydrofolate <=> H+ + 10-Formyltetrahydrofolate  (cytosol_0)
   Genes: (TBE6-bin-03.genome.CDS.1173 or TBE6-bin-03.genome.CDS.1771 or TBE6-bin-03.genome.CDS.2480) and (TBE6-bin-03.genome.CDS.1173 or TBE6-bin-03.genome.CDS.1771 or TBE6-bin-03.genome.CDS.2480)

4. 5-methyltetrahydrofolate:NAD+ oxidoreductase (rxn04954_c0), EC 1.5.1.20
   NAD + 5-Methyltetrahydrofolate <=> NADH + H+ + 5-10-Methylenetetrahydrofolate  (cytosol_0)
   Genes: TBE6-bin-03.genome.CDS.2474

5. 5-Formyltetrahydrofolate cyclo-ligase (ADP-forming) (rxn01653_c0), EC 6.3.3.2
   ATP + 5-Formyltetrahydrofolate => ADP + Phosphate + 5-10-Methenyltetrahydrofolate  (cytosol_0)
   Genes: TBE6-bin-03.genome.CDS.1166

6. 5,6,7,8-Tetrahydrofolate:NADP+ oxidoreductase (rxn00686_c0), EC 1.5.1.3
   NADP + Tetrahydrofolate <=> NADPH + H+ + Dihydrofolate  (cytosol_0)
   Genes: ((TBE6-bin-03.genome.CDS.2018)) or ((TBE6-bin-03.genome.CDS.1389))

7. Dihydrofolate:NADP+ oxidoreductase (rxn01602_c0), EC 1.5.1.3
   NADP + Dihydrofolate <=> NADPH + H+ + Folate  (cytosol_0)
   Genes: ((TBE6-bin-03.genome.CDS.2018)) or ((TBE6-bin-03.genome.CDS.1389))